A KEGG organism pathway
Organism: Agromyces intestinalis (Prokaryotes > Bacteria > Actinomycetota > Agromyces)
The steps and any description are KEGG's general ones. This genome's genes are matched to them by orthology.
Only part of this genome's gene assignments is listed here. (part 1 of 4)

## Reaction sequence 1 (genes listed for only part of it)
(1) Pyruvate <=> (S)-2-Acetolactate. (S)-2-Acetolactate + CO2 <=> 2 Pyruvate (R00226, EC 2.2.1.6). Catalysed by acetolactate synthase I/III small subunit: ilvN (FLP10_15460).
(2) (S)-2-Acetolactate <=> 3-Hydroxy-3-methyl-2-oxobutanoic acid (R05071, EC 1.1.1.86). Catalysed by ketol-acid reductoisomerase: ilvC (FLP10_15465).
(3) 3-Hydroxy-3-methyl-2-oxobutanoic acid => (R)-2,3-Dihydroxy-3-methylbutanoate. (R)-2,3-Dihydroxy-3-methylbutanoate + NADP+ <=> 3-Hydroxy-3-methyl-2-oxobutanoic acid + NADPH + H+ (R04440, EC 1.1.1.86). Catalysed by ketol-acid reductoisomerase: ilvC.
  Alternative to steps 2-3: (S)-2-Acetolactate => (R)-2,3-Dihydroxy-3-methylbutanoate. (R)-2,3-Dihydroxy-3-methylbutanoate + NADP+ <=> (S)-2-Acetolactate + NADPH + H+ (R04439, EC 1.1.1.86). Catalysed by ketol-acid reductoisomerase: ilvC.
(4) (R)-2,3-Dihydroxy-3-methylbutanoate <=> 3-Methyl-2-oxobutanoic acid. (R)-2,3-Dihydroxy-3-methylbutanoate <=> 3-Methyl-2-oxobutanoic acid + H2O (R04441, EC 4.2.1.9). Catalysed by dihydroxy-acid dehydratase: ilvD (FLP10_15450).
(5) 3-Methyl-2-oxobutanoic acid <=> L-Valine. Reaction R01214.
(6) New starting compound: 2-Oxobutanoate <=> (S)-2-Aceto-2-hydroxybutanoate. Pyruvate + 2-Oxobutanoate <=> (S)-2-Aceto-2-hydroxybutanoate + CO2 (R08648, EC 2.2.1.6). Catalysed by acetolactate synthase I/III small subunit: ilvN.
(7) (S)-2-Aceto-2-hydroxybutanoate <=> (R)-3-Hydroxy-3-methyl-2-oxopentanoate (R05069, EC 1.1.1.86). Catalysed by ketol-acid reductoisomerase: ilvC.
(8) (R)-3-Hydroxy-3-methyl-2-oxopentanoate => (R)-2,3-Dihydroxy-3-methylpentanoate. (R)-2,3-Dihydroxy-3-methylpentanoate + NADP+ <=> (R)-3-Hydroxy-3-methyl-2-oxopentanoate + NADPH + H+ (R05068, EC 1.1.1.86). Catalysed by ketol-acid reductoisomerase: ilvC.
(9) (R)-2,3-Dihydroxy-3-methylpentanoate <=> (S)-3-Methyl-2-oxopentanoic acid. (R)-2,3-Dihydroxy-3-methylpentanoate <=> (S)-3-Methyl-2-oxopentanoic acid + H2O (R05070, EC 4.2.1.9). Catalysed by dihydroxy-acid dehydratase: ilvD.
(10) (S)-3-Methyl-2-oxopentanoic acid <=> L-Isoleucine. Reaction R02199.

## Reaction sequence 2 (genes listed for only part of it)
(1) 5-Phospho-alpha-D-ribose 1-diphosphate <=> 1-(5-Phospho-D-ribosyl)-ATP. Reaction R01071.
(2) 1-(5-Phospho-D-ribosyl)-ATP <=> Phosphoribosyl-AMP. Reaction R04035.
(3) Phosphoribosyl-AMP <=> 5-(5-Phospho-D-ribosylaminoformimino)-1-(5-phosphoribosyl)-imidazole-4-carboxamide. Phosphoribosyl-AMP + H2O <=> 5-(5-Phospho-D-ribosylaminoformimino)-1-(5-phosphoribosyl)-imidazole-4-carboxamide (R04037, EC 3.5.4.19). Catalysed by phosphoribosyl-AMP cyclohydrolase: hisI (FLP10_16820).
(4) 5-(5-Phospho-D-ribosylaminoformimino)-1-(5-phosphoribosyl)-imidazole-4-carboxamide <=> N-(5'-Phospho-D-1'-ribulosylformimino)-5-amino-1-(5''-phospho-D-ribosyl)-4-imidazolecarboxamide (R04640, EC 5.3.1.16). Catalysed by phosphoribosyl isomerase A: priA (FLP10_01775).
(5) N-(5'-Phospho-D-1'-ribulosylformimino)-5-amino-1-(5''-phospho-D-ribosyl)-4-imidazolecarboxamide <=> D-erythro-1-(Imidazol-4-yl)glycerol 3-phosphate. N-(5'-Phospho-D-1'-ribulosylformimino)-5-amino-1-(5''-phospho-D-ribosyl)-4-imidazolecarboxamide + L-Glutamine <=> D-erythro-1-(Imidazol-4-yl)glycerol 3-phosphate + 1-(5'-Phosphoribosyl)-5-amino-4-imidazolecarboxamide + L-Glutamate (R04558, EC 4.3.2.10). Catalysed by imidazole glycerol-phosphate synthase subunit HisF: hisF (FLP10_16815); imidazole glycerol-phosphate synthase subunit HisH: hisH (FLP10_01780).
(6) D-erythro-1-(Imidazol-4-yl)glycerol 3-phosphate <=> 3-(Imidazol-4-yl)-2-oxopropyl phosphate. D-erythro-1-(Imidazol-4-yl)glycerol 3-phosphate <=> 3-(Imidazol-4-yl)-2-oxopropyl phosphate + H2O (R03457, EC 4.2.1.19). Catalysed by imidazoleglycerol-phosphate dehydratase: hisB (FLP10_01785).
(7) 3-(Imidazol-4-yl)-2-oxopropyl phosphate <=> L-Histidinol phosphate. Reaction R03243.
(8) L-Histidinol phosphate <=> L-Histidinol. L-Histidinol phosphate + H2O <=> L-Histidinol + Orthophosphate (R03013, EC 3.1.3.15). Catalysed by histidinol-phosphatase: FLP10_15365.
(9) L-Histidinol <=> L-Histidinal. L-Histidinol + NAD+ <=> L-Histidinal + NADH + H+ (R03012, EC 1.1.1.23). Catalysed by histidinol dehydrogenase: hisD (FLP10_01180).
(10) L-Histidinal <=> L-Histidine. L-Histidinal + H2O + NAD+ <=> L-Histidine + NADH + H+ (R01163, EC 1.1.1.23). Catalysed by histidinol dehydrogenase: hisD.

## Reaction sequence 3 (genes listed for only part of it)
(1) GTP <=> 2,5-Diamino-6-(5-phospho-D-ribosylamino)pyrimidin-4(3H)-one. GTP + 4 H2O <=> Formate + 2,5-Diamino-6-(5-phospho-D-ribosylamino)pyrimidin-4(3H)-one + 2 Orthophosphate (R00425, EC 3.5.4.25). Catalysed by 3,4-dihydroxy 2-butanone 4-phosphate synthase / GTP cyclohydrolase II: ribA (FLP10_03635).
(2) 2,5-Diamino-6-(5-phospho-D-ribosylamino)pyrimidin-4(3H)-one <=> 5-Amino-6-(5'-phosphoribosylamino)uracil. 2,5-Diamino-6-(5-phospho-D-ribosylamino)pyrimidin-4(3H)-one + H2O <=> 5-Amino-6-(5'-phosphoribosylamino)uracil + Ammonia (R03459, EC 3.5.4.26). Catalysed by diaminohydroxyphosphoribosylaminopyrimidine deaminase / 5-amino-6-(5-phosphoribosylamino)uracil reductase: ribD (FLP10_03625).
(3) 5-Amino-6-(5'-phosphoribosylamino)uracil <=> 5-Amino-6-(5'-phospho-D-ribitylamino)uracil. 5-Amino-6-(5'-phospho-D-ribitylamino)uracil + NADP+ <=> 5-Amino-6-(5'-phosphoribosylamino)uracil + NADPH + H+ (R03458, EC 1.1.1.193). Catalysed by diaminohydroxyphosphoribosylaminopyrimidine deaminase / 5-amino-6-(5-phosphoribosylamino)uracil reductase: ribD.
(4) 5-Amino-6-(5'-phospho-D-ribitylamino)uracil <=> 5-Amino-6-(1-D-ribitylamino)uracil. Reaction R07280.
(5) New starting compound: D-Ribulose 5-phosphate <=> L-3,4-Dihydroxybutan-2-one 4-phosphate. D-Ribulose 5-phosphate <=> L-3,4-Dihydroxybutan-2-one 4-phosphate + Formate (R07281, EC 4.1.99.12). Catalysed by 3,4-dihydroxy 2-butanone 4-phosphate synthase / GTP cyclohydrolase II: ribA.
(6) 5-Amino-6-(1-D-ribitylamino)uracil + L-3,4-Dihydroxybutan-2-one 4-phosphate <=> 6,7-Dimethyl-8-(D-ribityl)lumazine. Reaction R04457.
(7) 6,7-Dimethyl-8-(D-ribityl)lumazine <=> Riboflavin. Reaction R00066.
(8) Riboflavin <=> FMN. ATP + Riboflavin <=> ADP + FMN (R00549, EC 2.7.1.26). Catalysed by riboflavin kinase / FMN adenylyltransferase: FLP10_02355.
(9) FMN <=> FAD. ATP + FMN <=> Diphosphate + FAD (R00161, EC 2.7.7.2). Catalysed by riboflavin kinase / FMN adenylyltransferase: FLP10_02355.

## Reaction sequence 4 (genes listed for only part of it)
(1) D-Glyceraldehyde 3-phosphate + Pyruvate <=> 1-Deoxy-D-xylulose 5-phosphate. Pyruvate + D-Glyceraldehyde 3-phosphate <=> 1-Deoxy-D-xylulose 5-phosphate + CO2 (R05636, EC 2.2.1.7). Catalysed by 1-deoxy-D-xylulose-5-phosphate synthase: dxs (FLP10_16445).
(2) 1-Deoxy-D-xylulose 5-phosphate <=> 2-C-Methyl-D-erythritol 4-phosphate. Reaction R05688.
(3) 2-C-Methyl-D-erythritol 4-phosphate <=> 4-(Cytidine 5'-diphospho)-2-C-methyl-D-erythritol. 2-C-Methyl-D-erythritol 4-phosphate + CTP <=> 4-(Cytidine 5'-diphospho)-2-C-methyl-D-erythritol + Diphosphate (R05633, EC 2.7.7.60). Catalysed by 2-C-methyl-D-erythritol 4-phosphate cytidylyltransferase / 2-C-methyl-D-erythritol 2,4-cyclodiphosphate synthase: FLP10_13360.
(4) 4-(Cytidine 5'-diphospho)-2-C-methyl-D-erythritol <=> 2-Phospho-4-(cytidine 5'-diphospho)-2-C-methyl-D-erythritol. Reaction R05634.
(5) 2-Phospho-4-(cytidine 5'-diphospho)-2-C-methyl-D-erythritol <=> 2-C-Methyl-D-erythritol 2,4-cyclodiphosphate. 2-Phospho-4-(cytidine 5'-diphospho)-2-C-methyl-D-erythritol <=> 2-C-Methyl-D-erythritol 2,4-cyclodiphosphate + CMP (R05637, EC 4.6.1.12). Catalysed by 2-C-methyl-D-erythritol 4-phosphate cytidylyltransferase / 2-C-methyl-D-erythritol 2,4-cyclodiphosphate synthase: FLP10_13360.
(6) 2-C-Methyl-D-erythritol 2,4-cyclodiphosphate <=> 1-Hydroxy-2-methyl-2-butenyl 4-diphosphate. 2-C-Methyl-D-erythritol 2,4-cyclodiphosphate + 2 Reduced ferredoxin <=> 1-Hydroxy-2-methyl-2-butenyl 4-diphosphate + H2O + 2 Oxidized ferredoxin (R08689, EC 1.17.7.1). Catalysed by (E)-4-hydroxy-3-methylbut-2-enyl-diphosphate synthase: ispG (FLP10_02425). Alternatively: 1-Hydroxy-2-methyl-2-butenyl 4-diphosphate + H2O + Oxidized flavodoxin <=> 2-C-Methyl-D-erythritol 2,4-cyclodiphosphate + Reduced flavodoxin (R10859, EC 1.17.7.3). Catalysed by (E)-4-hydroxy-3-methylbut-2-enyl-diphosphate synthase: ispG.
(7) 1-Hydroxy-2-methyl-2-butenyl 4-diphosphate <=> Isopentenyl diphosphate. Reaction R05884.
(8) Isopentenyl diphosphate <=> Dimethylallyl diphosphate (R01123, EC 5.3.3.2). Catalysed by isopentenyl-diphosphate Delta-isomerase: FLP10_07775.

## Reaction sequence 5 (genes listed for only part of it)
(1) Acetyl-CoA + Oxaloacetate <=> Citrate. Citrate + CoA <=> Acetyl-CoA + H2O + Oxaloacetate (R00351, EC 2.3.3.1, 2.3.3.5). Catalysed by citrate synthase: FLP10_14715; 2-methylcitrate synthase: FLP10_07620.
(2) Citrate <=> cis-Aconitate. Citrate <=> cis-Aconitate + H2O (R01325, EC 4.2.1.3). Catalysed by aconitate hydratase A / 2-methylisocitrate dehydratase: acnA (FLP10_16440).
(3) cis-Aconitate <=> Isocitrate. Isocitrate <=> cis-Aconitate + H2O (R01900, EC 4.2.1.3). Catalysed by aconitate hydratase A / 2-methylisocitrate dehydratase: acnA.
(4) Isocitrate <=> Glyoxylate. Isocitrate <=> Succinate + Glyoxylate (R00479, EC 4.1.3.1). Catalysed by isocitrate/methylisocitrate lyase: aceA (FLP10_05875).
(5) Acetyl-CoA + Glyoxylate <=> (S)-Malate. (S)-Malate + CoA <=> Acetyl-CoA + H2O + Glyoxylate (R00472, EC 2.3.3.9). Catalysed by malate synthase: aceB (FLP10_05870).
(6) (S)-Malate <=> Oxaloacetate. Reaction R00342.

## Reaction sequence 6 (genes listed for only part of it)
(1) L-Aspartate <=> 4-Phospho-L-aspartate. ATP + L-Aspartate <=> ADP + 4-Phospho-L-aspartate (R00480, EC 2.7.2.4). Catalysed by aspartate kinase: FLP10_04080.
(2) 4-Phospho-L-aspartate <=> L-Aspartate 4-semialdehyde. Reaction R02291.
(3) L-Aspartate 4-semialdehyde <=> (2S,4S)-4-Hydroxy-2,3,4,5-tetrahydrodipicolinate. L-Aspartate 4-semialdehyde + Pyruvate <=> (2S,4S)-4-Hydroxy-2,3,4,5-tetrahydrodipicolinate + H2O (R10147, EC 4.3.3.7). Catalysed by 4-hydroxy-tetrahydrodipicolinate synthase: dapA (FLP10_01905).
(4) (2S,4S)-4-Hydroxy-2,3,4,5-tetrahydrodipicolinate <=> 2,3,4,5-Tetrahydrodipicolinate. Reaction R04198 or R04199.
(5) 2,3,4,5-Tetrahydrodipicolinate <=> N-Succinyl-2-L-amino-6-oxoheptanedioate. Succinyl-CoA + 2,3,4,5-Tetrahydrodipicolinate + H2O <=> CoA + N-Succinyl-2-L-amino-6-oxoheptanedioate (R04365, EC 2.3.1.117). Catalysed by 2,3,4,5-tetrahydropyridine-2,6-dicarboxylate N-succinyltransferase: dapD (FLP10_14725).
(6) N-Succinyl-2-L-amino-6-oxoheptanedioate <=> N-Succinyl-LL-2,6-diaminoheptanedioate. N-Succinyl-LL-2,6-diaminoheptanedioate + 2-Oxoglutarate <=> N-Succinyl-2-L-amino-6-oxoheptanedioate + L-Glutamate (R04475, EC 2.6.1.17). Catalysed by acetylornithine/N-succinyldiaminopimelate aminotransferase: FLP10_01670.
(7) N-Succinyl-LL-2,6-diaminoheptanedioate <=> LL-2,6-Diaminoheptanedioate. Reaction R02734.
(8) LL-2,6-Diaminoheptanedioate <=> meso-2,6-Diaminoheptanedioate. Reaction R02735.
(9) meso-2,6-Diaminoheptanedioate <=> L-Lysine. meso-2,6-Diaminoheptanedioate <=> L-Lysine + CO2 (R00451, EC 4.1.1.20). Catalysed by diaminopimelate decarboxylase: lysA (FLP10_02735).

## Reaction sequence 7 (genes listed for only part of it)
(1) Phosphoenolpyruvate + D-Erythrose 4-phosphate <=> 2-Dehydro-3-deoxy-D-arabino-heptonate 7-phosphate. Phosphoenolpyruvate + D-Erythrose 4-phosphate + H2O <=> 2-Dehydro-3-deoxy-D-arabino-heptonate 7-phosphate + Orthophosphate (R01826, EC 2.5.1.54). Catalysed by 3-deoxy-7-phosphoheptulonate synthase: FLP10_01310.
(2) 2-Dehydro-3-deoxy-D-arabino-heptonate 7-phosphate <=> 3-Dehydroquinate. Reaction R03083.
(3) 3-Dehydroquinate <=> 3-Dehydroshikimate. 3-Dehydroquinate <=> 3-Dehydroshikimate + H2O (R03084, EC 4.2.1.10). Catalysed by 3-dehydroquinate dehydratase II: FLP10_16710.
(4) 3-Dehydroshikimate <=> Shikimate. Reaction R02413.
(5) Shikimate <=> Shikimate 3-phosphate. Reaction R02412.
(6) Shikimate 3-phosphate <=> 5-O-(1-Carboxyvinyl)-3-phosphoshikimate. Phosphoenolpyruvate + Shikimate 3-phosphate <=> Orthophosphate + 5-O-(1-Carboxyvinyl)-3-phosphoshikimate (R03460, EC 2.5.1.19). Catalysed by 3-phosphoshikimate 1-carboxyvinyltransferase: aroA (FLP10_02955).
(7) 5-O-(1-Carboxyvinyl)-3-phosphoshikimate <=> Chorismate. 5-O-(1-Carboxyvinyl)-3-phosphoshikimate <=> Chorismate + Orthophosphate (R01714, EC 4.2.3.5). Catalysed by chorismate synthase: aroC (FLP10_16695).

## Reaction sequence 8 (genes listed for only part of it)
(1) L-Glutamate <=> N-Acetyl-L-glutamate. Acetyl-CoA + L-Glutamate <=> CoA + N-Acetyl-L-glutamate (R00259, EC 2.3.1.1). Catalysed by glutamate N-acetyltransferase / amino-acid N-acetyltransferase: argJ (FLP10_01680).
(2) N-Acetyl-L-glutamate <=> N-Acetyl-L-glutamate 5-phosphate. ATP + N-Acetyl-L-glutamate <=> ADP + N-Acetyl-L-glutamate 5-phosphate (R02649, EC 2.7.2.8). Catalysed by acetylglutamate kinase: argB (FLP10_01675).
(3) N-Acetyl-L-glutamate 5-phosphate <=> N-Acetyl-L-glutamate 5-semialdehyde. Reaction R03443.
(4) N-Acetyl-L-glutamate 5-semialdehyde <=> N-Acetylornithine. N-Acetylornithine + 2-Oxoglutarate <=> N-Acetyl-L-glutamate 5-semialdehyde + L-Glutamate (R02283, EC 2.6.1.11). Catalysed by acetylornithine/N-succinyldiaminopimelate aminotransferase: FLP10_01670.
(5) N-Acetylornithine <=> L-Ornithine. N-Acetylornithine + L-Glutamate <=> L-Ornithine + N-Acetyl-L-glutamate (R02282, EC 2.3.1.35). Catalysed by glutamate N-acetyltransferase / amino-acid N-acetyltransferase: argJ.

## Reaction sequence 9
(1) Glycine + Lipoylprotein <=> [Protein]-S8-aminomethyldihydrolipoyllysine + CO2 (R03425, EC 1.4.4.2). Catalysed by glycine cleavage system P protein (glycine dehydrogenase): gcvP (FLP10_14640).
(2) [Protein]-S8-aminomethyldihydrolipoyllysine + Tetrahydrofolate <=> Dihydrolipoylprotein + 5,10-Methylenetetrahydrofolate + Ammonia (R04125, EC 2.1.2.10). Catalysed by glycine cleavage system T protein (aminomethyltransferase): gcvT (FLP10_14630).
(3) Dihydrolipoylprotein <=> Lipoylprotein. Dihydrolipoylprotein + NAD+ <=> Lipoylprotein + NADH + H+ (R03815, EC 1.8.1.4). Catalysed by dihydrolipoyl dehydrogenase: lpdA (FLP10_00380), lpdA (FLP10_10320).
(4) From the substrate of step 2: Glycine + Tetrahydrofolate <=> Ammonia + 5,10-Methylenetetrahydrofolate. Glycine + Tetrahydrofolate + NAD+ <=> 5,10-Methylenetetrahydrofolate + Ammonia + CO2 + NADH + H+ (R01221, EC 1.4.1.27). Catalysed by glycine cleavage system P protein (glycine dehydrogenase): gcvP; dihydrolipoyl dehydrogenase: lpdA; glycine cleavage system T protein (aminomethyltransferase): gcvT; glycine cleavage system H protein: gcvH (FLP10_14635).

## Reaction sequence 10
(1) D-Galactose <=> alpha-D-Galactose (R10619, EC 5.1.3.3). Catalysed by aldose 1-epimerase: FLP10_13225.
(2) alpha-D-Galactose <=> alpha-D-Galactose 1-phosphate. ATP + alpha-D-Galactose <=> ADP + alpha-D-Galactose 1-phosphate (R01092, EC 2.7.1.6). Catalysed by galactokinase: galK (FLP10_13210).
(3) alpha-D-Galactose 1-phosphate + UDP-glucose <=> UDP-alpha-D-galactose + D-Glucose 1-phosphate. UDP-glucose + alpha-D-Galactose 1-phosphate <=> D-Glucose 1-phosphate + UDP-alpha-D-galactose (R00955, EC 2.7.7.12). Catalysed by UDPglucose--hexose-1-phosphate uridylyltransferase: galT (FLP10_13215).
(4) UDP-alpha-D-galactose <=> UDP-glucose. UDP-glucose <=> UDP-alpha-D-galactose (R00291, EC 5.1.3.2). Catalysed by UDP-glucose 4-epimerase: galE (FLP10_03115), galE (FLP10_03370).

## Reaction sequence 11
(1) D-Glucose 1-phosphate <=> dTDP-glucose. dTTP + D-Glucose 1-phosphate <=> Diphosphate + dTDP-glucose (R02328, EC 2.7.7.24). Catalysed by glucose-1-phosphate thymidylyltransferase: rfbA (FLP10_03255).
(2) dTDP-glucose <=> dTDP-4-oxo-6-deoxy-D-glucose. dTDP-glucose <=> dTDP-4-oxo-6-deoxy-D-glucose + H2O (R06513, EC 4.2.1.46). Catalysed by dTDP-glucose 4,6-dehydratase: rfbB (FLP10_03265).
(3) dTDP-4-oxo-6-deoxy-D-glucose <=> dTDP-4-dehydro-beta-L-rhamnose (R06514, EC 5.1.3.13). Catalysed by dTDP-4-dehydrorhamnose 3,5-epimerase: FLP10_03260.
(4) dTDP-4-dehydro-beta-L-rhamnose <=> dTDP-L-rhamnose. dTDP-L-rhamnose + NADP+ <=> dTDP-4-dehydro-beta-L-rhamnose + NADPH + H+ (R02777, EC 1.1.1.133). Catalysed by dTDP-4-dehydrorhamnose reductase: rfbD (FLP10_03270).

## Reaction sequence 12
(1) Octanoyl-[acp] <=> [Lipoyl-carrier protein E2]-N6-octanoyl-L-lysine. Octanoyl-[acp] + Lipoyl-carrier protein E2 <=> [Lipoyl-carrier protein E2]-N6-octanoyl-L-lysine + Acyl-carrier protein (R12427, EC 2.3.1.181). Catalysed by lipoyl(octanoyl) transferase: lipB (FLP10_00395).
(2) [Lipoyl-carrier protein E2]-N6-octanoyl-L-lysine <=> Enzyme N6-(dihydrolipoyl)lysine. [Lipoyl-carrier protein E2]-N6-octanoyl-L-lysine + [Fe-S] cluster scaffold protein carrying a [4Fe-4S]2+ cluster + 2 S-Adenosyl-L-methionine + 2 Reduced [2Fe-2S] ferredoxin + 8 H+ <=> Enzyme N6-(dihydrolipoyl)lysine + [Fe-S] cluster scaffold protein + 2 Hydrogen sulfide + 4 Fe2+ + 2 L-Methionine + 2 5'-Deoxyadenosine + 2 Oxidized [2Fe-2S] ferredoxin (R12423, EC 2.8.1.8). Catalysed by lipoyl synthase: lipA (FLP10_00400).
(3) From the substrate of step 1: Octanoyl-[acp] <=> [Glycine cleavage system H]-N6-octanoyl-L-lysine. Octanoyl-[acp] + Glycine cleavage system H <=> [Glycine cleavage system H]-N6-octanoyl-L-lysine + Acyl-carrier protein (R12428, EC 2.3.1.181). Catalysed by lipoyl(octanoyl) transferase: lipB.
(4) [Glycine cleavage system H]-N6-octanoyl-L-lysine <=> Dihydrolipoylprotein. [Glycine cleavage system H]-N6-octanoyl-L-lysine + [Fe-S] cluster scaffold protein carrying a [4Fe-4S]2+ cluster + 2 S-Adenosyl-L-methionine + 2 Reduced [2Fe-2S] ferredoxin + 8 H+ <=> Dihydrolipoylprotein + [Fe-S] cluster scaffold protein + 2 Hydrogen sulfide + 4 Fe2+ + 2 L-Methionine + 2 5'-Deoxyadenosine + 2 Oxidized [2Fe-2S] ferredoxin (R12424, EC 2.8.1.8). Catalysed by lipoyl synthase: lipA.

## Reaction sequence 13 (genes listed for only part of it)
(1) D-Fructose 6-phosphate <=> D-Glucosamine 6-phosphate. L-Glutamine + D-Fructose 6-phosphate <=> L-Glutamate + D-Glucosamine 6-phosphate (R00768, EC 2.6.1.16). Catalysed by glutamine---fructose-6-phosphate transaminase (isomerizing): glmS (FLP10_12725).
(2) D-Glucosamine 6-phosphate <=> alpha-D-Glucosamine 1-phosphate. Reaction R02060.
(3) alpha-D-Glucosamine 1-phosphate <=> N-Acetyl-alpha-D-glucosamine 1-phosphate. Acetyl-CoA + alpha-D-Glucosamine 1-phosphate <=> CoA + N-Acetyl-alpha-D-glucosamine 1-phosphate (R05332, EC 2.3.1.157). Catalysed by bifunctional UDP-N-acetylglucosamine pyrophosphorylase / glucosamine-1-phosphate N-acetyltransferase: glmU (FLP10_13930).
(4) N-Acetyl-alpha-D-glucosamine 1-phosphate <=> UDP-N-acetyl-alpha-D-glucosamine. UTP + N-Acetyl-alpha-D-glucosamine 1-phosphate <=> Diphosphate + UDP-N-acetyl-alpha-D-glucosamine (R00416, EC 2.7.7.23). Catalysed by bifunctional UDP-N-acetylglucosamine pyrophosphorylase / glucosamine-1-phosphate N-acetyltransferase: glmU.
(5) UDP-N-acetyl-alpha-D-glucosamine <=> UDP-N-acetyl-3-(1-carboxyvinyl)-D-glucosamine. Phosphoenolpyruvate + UDP-N-acetyl-alpha-D-glucosamine <=> UDP-N-acetyl-3-(1-carboxyvinyl)-D-glucosamine + Orthophosphate (R00660, EC 2.5.1.7). Catalysed by UDP-N-acetylglucosamine 1-carboxyvinyltransferase: murA (FLP10_15665).
(6) UDP-N-acetyl-3-(1-carboxyvinyl)-D-glucosamine <=> UDP-N-acetylmuramate. Reaction R03191 or R03192.

## Reaction sequence 14 (genes listed for only part of it)
(1) Pantothenate <=> D-4'-Phosphopantothenate. Reaction R03018.
(2) D-4'-Phosphopantothenate <=> (R)-4'-Phosphopantothenoyl-L-cysteine. CTP + D-4'-Phosphopantothenate + L-Cysteine <=> CMP + Diphosphate + (R)-4'-Phosphopantothenoyl-L-cysteine (R04231, EC 6.3.2.5). Catalysed by phosphopantothenoylcysteine decarboxylase / phosphopantothenate---cysteine ligase: coaBC (FLP10_16775).
(3) (R)-4'-Phosphopantothenoyl-L-cysteine <=> Pantetheine 4'-phosphate. (R)-4'-Phosphopantothenoyl-L-cysteine <=> Pantetheine 4'-phosphate + CO2 (R03269, EC 4.1.1.36). Catalysed by phosphopantothenoylcysteine decarboxylase / phosphopantothenate---cysteine ligase: coaBC.
(4) Pantetheine 4'-phosphate <=> Dephospho-CoA. ATP + Pantetheine 4'-phosphate <=> Diphosphate + Dephospho-CoA (R03035, EC 2.7.7.3). Catalysed by pantetheine-phosphate adenylyltransferase: coaD (FLP10_15710).
(5) Dephospho-CoA <=> CoA. Reaction R00130.

## Reaction sequence 15
(1) alpha-D-Glucose <=> alpha-D-Glucose 6-phosphate. ATP + alpha-D-Glucose <=> ADP + alpha-D-Glucose 6-phosphate (R01786, EC 2.7.1.2). Catalysed by glucokinase: FLP10_01320, FLP10_02345, FLP10_07030, FLP10_13120.
(2) alpha-D-Glucose 6-phosphate <=> D-Glucose 1-phosphate. D-Glucose 1-phosphate <=> alpha-D-Glucose 6-phosphate (R00959, EC 5.4.2.2). Catalysed by phosphoglucomutase: FLP10_07215.
(3) D-Glucose 1-phosphate <=> UDP-glucose. UTP + D-Glucose 1-phosphate <=> Diphosphate + UDP-glucose (R00289, EC 2.7.7.9). Catalysed by UTP--glucose-1-phosphate uridylyltransferase: galU (FLP10_13600).

## Reaction sequence 16
(1) Nitrate <=> Nitrite. Nitrite + Acceptor + H2O <=> Nitrate + Reduced acceptor (R00798, EC 1.7.99.-). Catalysed by nitrate reductase / nitrite oxidoreductase, beta subunit: narH (FLP10_05135); nitrate reductase gamma subunit: narI (FLP10_05145). Alternatively: Nitrate + Hydroquinone <=> Nitrite + Quinone + H2O (R09497, EC 1.7.5.1). Catalysed by nitrate reductase / nitrite oxidoreductase, beta subunit: narH; nitrate reductase gamma subunit: narI.
(2) Nitrite <=> Ammonia. Ammonia + 3 NAD+ + 2 H2O <=> Nitrite + 3 NADH + 3 H+ (R00787, EC 1.7.1.15). Catalysed by nitrite reductase (NADH) large subunit: nirB (FLP10_15910); nitrite reductase (NADH) small subunit: nirD (FLP10_15915).

## Reaction sequence 17 (genes listed for only part of it)
(1) 3-Methyl-2-oxobutanoic acid + Acetyl-CoA <=> alpha-Isopropylmalate. alpha-Isopropylmalate + CoA <=> Acetyl-CoA + 3-Methyl-2-oxobutanoic acid + H2O (R01213, EC 2.3.3.13). Catalysed by 2-isopropylmalate synthase: leuA (FLP10_00950).
(2) alpha-Isopropylmalate => (2R,3S)-3-Isopropylmalate. alpha-Isopropylmalate <=> 2-Isopropylmaleate + H2O (R03968, EC 4.2.1.33). Catalysed by 3-isopropylmalate/(R)-2-methylmalate dehydratase large subunit: leuC (FLP10_15655); 3-isopropylmalate/(R)-2-methylmalate dehydratase small subunit: leuD (FLP10_15660). Then: (2R,3S)-3-Isopropylmalate <=> 2-Isopropylmaleate + H2O (R04001, EC 4.2.1.33). Catalysed by 3-isopropylmalate/(R)-2-methylmalate dehydratase large subunit: leuC; 3-isopropylmalate/(R)-2-methylmalate dehydratase small subunit: leuD.
(3) (2R,3S)-3-Isopropylmalate <=> 4-Methyl-2-oxopentanoate. Reaction R04426 then R01652.

## Reaction sequence 18
(1) Carbamoyl phosphate + L-Ornithine <=> L-Citrulline. Carbamoyl phosphate + L-Ornithine <=> Orthophosphate + L-Citrulline (R01398, EC 2.1.3.3). Catalysed by ornithine carbamoyltransferase: argF (FLP10_01665).
(2) L-Citrulline + L-Aspartate <=> N-(L-Arginino)succinate. ATP + L-Citrulline + L-Aspartate <=> AMP + Diphosphate + N-(L-Arginino)succinate (R01954, EC 6.3.4.5). Catalysed by argininosuccinate synthase: argG (FLP10_10260).
(3) N-(L-Arginino)succinate <=> L-Arginine + Fumarate. N-(L-Arginino)succinate <=> Fumarate + L-Arginine (R01086, EC 4.3.2.1). Catalysed by argininosuccinate lyase: argH (FLP10_01660).

## Reaction sequence 19
(1) D-Fructose 6-phosphate <=> D-Mannose 6-phosphate. D-Mannose 6-phosphate <=> D-Fructose 6-phosphate (R00772, EC 5.3.1.8). Catalysed by mannose-6-phosphate isomerase: manA (FLP10_03155).
(2) D-Mannose 6-phosphate <=> D-Mannose 1-phosphate (R01818, EC 5.4.2.8). Catalysed by phosphomannomutase: FLP10_03085, FLP10_03495.
(3) D-Mannose 1-phosphate <=> GDP-mannose. GTP + D-Mannose 1-phosphate <=> Diphosphate + GDP-mannose (R00885, EC 2.7.7.13). Catalysed by mannose-1-phosphate guanylyltransferase: FLP10_03550.

## Reaction sequence 20
(1) L-Serine <=> O-Acetyl-L-serine. L-Serine + Acetyl-CoA <=> O-Acetyl-L-serine + CoA (R00586, EC 2.3.1.30). Catalysed by serine O-acetyltransferase: cysE (FLP10_02705).
(2) O-Acetyl-L-serine + Hydrogen sulfide <=> L-Cysteine. O-Acetyl-L-serine + Hydrogen sulfide <=> L-Cysteine + Acetate (R00897, EC 2.5.1.47). Catalysed by cysteine synthase: cysK (FLP10_02700).

## Reaction sequence 21 (genes listed for only part of it)
(1) IMP <=> N6-(1,2-Dicarboxyethyl)-AMP. Reaction R01135.
(2) N6-(1,2-Dicarboxyethyl)-AMP <=> AMP. N6-(1,2-Dicarboxyethyl)-AMP <=> Fumarate + AMP (R01083, EC 4.3.2.2). Catalysed by adenylosuccinate lyase: purB (FLP10_09160).
(3) AMP <=> ADP. ATP + AMP <=> 2 ADP (R00127, EC 2.7.4.3). Catalysed by adenylate kinase: FLP10_12625.
(4) ADP <=> ATP. Reaction R00331.

## Reaction sequence 22 (genes listed for only part of it)
(1) D-Ribulose 5-phosphate + Formaldehyde <=> D-arabino-Hex-3-ulose 6-phosphate. Reaction R05338.
(2) D-arabino-Hex-3-ulose 6-phosphate <=> D-Fructose 6-phosphate. Reaction R05339.
(3) D-Fructose 6-phosphate <=> D-Fructose 1,6-bisphosphate. ATP + D-Fructose 6-phosphate <=> ADP + D-Fructose 1,6-bisphosphate (R00756, EC 2.7.1.11). Catalysed by 6-phosphofructokinase 2: FLP10_07375.
(4) D-Fructose 1,6-bisphosphate <=> D-Glyceraldehyde 3-phosphate. D-Fructose 1,6-bisphosphate <=> Glycerone phosphate + D-Glyceraldehyde 3-phosphate (R01068, EC 4.1.2.13). Catalysed by fructose-bisphosphate aldolase, class II: FLP10_07020.

## Reaction sequence 23 (genes listed for only part of it)
(1) Acetyl-CoA + Oxaloacetate <=> Citrate. Reaction R00351 (FLP10_14715, FLP10_07620), as in step 1 of reaction sequence 5.
(2) Citrate <=> Isocitrate. Reaction R01325 (acnA), as in step 2 of reaction sequence 5. Then: Reaction R01900 (acnA), as in step 3 of reaction sequence 5. Alternatively: Citrate <=> Isocitrate (R01324, EC 4.2.1.3). Catalysed by aconitate hydratase A / 2-methylisocitrate dehydratase: acnA.
(3) Isocitrate <=> 2-Oxoglutarate. Reaction R01899 then R00268 or R00267 or R00709.

The pathway described above: Metabolic pathways - Agromyces intestinalis
KEGG pathway ail01100
Class: Pathway map
